De Novo Triacylglycerol Biosynthesis TG(10:0/a-13:0/i-12:0) (SMP0105070, PW106111)

Organism: Rattus norvegicus
Category: Metabolite Pathway / Metabolic

Description:
A triglyceride (TG, triacylglycerol, TAG, or triacylglyceride) is an ester derived from glycerol and three fatty acids. Triglycerides are the main constituents of body fat in humans and other animals, as well as vegetable fat. They are also present in the blood to enable the bidirectional transference of adipose fat and blood glucose from the liver, and are a major component of human skin oils (Wikipedia). De novo biosynthesis of triglycerides is also known as the phosphatidic acid pathway, and it is mainly associated with the liver and adipose tissue. All membrane-localized enzymes are coloured dark green in the image. First, dihydroxyacetone phosphate (or glycerone phosphate) from glycolysis is used by the cytosolic enzyme glycerol-3-phosphate dehydrogenase [NAD(+)] to synthesize sn-glycerol 3-phosphate. Second, the mitochondrial outer membrane enzyme glycerol-3-phosphate acyltransferase esterifies an acyl-group to the sn-1 position of sn-glycerol 3-phosphate to form 1-acyl-sn-glycerol 3-phosphate (lysophosphatidic acid or LPA). The next three steps are localized to the endoplasmic reticulum membrane. The enzyme 1-acyl-sn-glycerol-3-phosphate acyltransferase converts LPA into phosphatidic acid (1,2-diacyl-sn-glycerol 3-phosphate) by esterifying an acyl-group to the sn-2 position of the glycerol backbone. Next, magnesium-dependent phosphatidate phosphatase catalyzes the conversion of phosphatidic acid into diacylglycerol. Last, the enzyme diacylglycerol O-acyltransferase synthesizes triacylglycerol from diacylglycerol and a fatty acyl-CoA.

Proteins:
Glycerol-3-phosphate dehydrogenase [NAD(+)] (Gpd1l, D3ZAP9); Glycerol-3-phosphate acyltransferase 2, mitochondrial (Gpat2, D3ZI76); 1-acylglycerol-3-phosphate O-acyltransferase 1; Lipin 2; Diacylglycerol O-acyltransferase 1 (Dgat1, Q9ERM3)

Metabolites:
Anteisotridecanoyl-CoA; Coenzyme A; DG(10:0/a-13:0/0:0); Decanoyl-CoA; Dihydroxyacetone phosphate; Glycerol 3-phosphate; Hydrogen Ion; Isododecanoyl-CoA; LPA(10:0/0:0); NAD; NADH; PA(10:0/a-13:0); Phosphate; TG(10:0/a-13:0/i-12:0); Water

Reactions and transport:
1. NADH + Dihydroxyacetone phosphate + Hydrogen Ion => NAD + Glycerol 3-phosphate; catalyst: Glycerol-3-phosphate dehydrogenase [NAD(+)], cytoplasmic (Gpd1l)
2. Decanoyl-CoA + Glycerol 3-phosphate => Coenzyme A + LPA(10:0/0:0); catalyst: Glycerol-3-phosphate acyltransferase 2, mitochondrial (Gpat2)
3. Transport: LPA(10:0/0:0) [Mitochondrial Outer Membrane] => LPA(10:0/0:0) [Endoplasmic Reticulum Membrane]
4. Anteisotridecanoyl-CoA + LPA(10:0/0:0) => Coenzyme A + PA(10:0/a-13:0); catalyst: 1-acylglycerol-3-phosphate O-acyltransferase 1
5. PA(10:0/a-13:0) + Water => DG(10:0/a-13:0/0:0) + Phosphate; catalyst: Lipin 2
6. Isododecanoyl-CoA + DG(10:0/a-13:0/0:0) => Coenzyme A + TG(10:0/a-13:0/i-12:0); catalyst: Diacylglycerol O-acyltransferase (Dgat1)

Linked pathways:
Glycolysis via Dihydroxyacetone phosphate

References:
PMID 15057822, PMID 22673903